H. lacustris strain nies (asaldivar93/haematococcus_lacustris): G_Ubiquinone and other terpenoid-quinone biosynthesis
Organism: an organism or community that the file does not name
8 reactions and 1 gene.

1. isochorismate synthase (ICHORS_h), EC 5.4.4.2
   chorismate ⇌ Isochorismate  (chloroplast)

2. homogentisate solanesyltransferase (HST_h)
   Homogentisate + all-trans-Nonaprenyl diphosphate → CO2 + Diphosphate + 2-Methyl-6-solanyl-1,4-benzoquinol  (chloroplast)
   Genes: GFH15485.1

3. homogentisate geranylgeranyltransferase (HGGTh)
   Geranylgeranyl diphosphate + Homogentisate → CO2 + Diphosphate + 6-Geranylgeranyl-2-methylbenzene-1,4-diol  (chloroplast)
   Genes: GFH15485.1

4. octaprenyldihydroxybenzoate synthesis (OPDHBSh)
   O2 + 2 3-Octaprenyl-4-hydroxybenzoate → 2 3-Octaprenyl-4,5-dihydroxybenzoate  (chloroplast)

5. octaprenylhydroxymethoxybenzoate carboxy-lyase (OPDHMBCh)
   H+ + 3-Octaprenyl-4-hydroxy-5-methoxybenzoate → CO2 + 2-Octaprenyl-6-methoxyphenol  (chloroplast)

6. 2-octaprenyl-6-methoxyphenol hydroxylase (OMPHHX)
   0.5 O2 + 2-Octaprenyl-6-methoxyphenol → 2-Octaprenyl-6-methoxy-1,4-benzoquinol  (chloroplast)

7. 2-octaprenyl-6-methoxy-benzoquinol methylase (OMBZLM), EC 2.1.1.201
   S-Adenosyl-L-methionine + 2-Octaprenyl-6-methoxy-1,4-benzoquinol → S-Adenosyl-L-homocysteine + H+ + 2-Octaprenyl-3-methyl-6-methoxy- 1,4-benzoquinol  (chloroplast)

8. 2-octaprenyl-3-methyl-6-methoxy-1,4-benzoquinol hydroxylase (OMMBLHX)
   H+ + NADPH + O2 + 2-Octaprenyl-3-methyl-6-methoxy- 1,4-benzoquinol → H2O + NADP+ + 2-Octaprenyl-3-methyl-5-hydroxy-6-methoxy-1,4-benzoquinol  (chloroplast)